Cardiolipin Biosynthesis CL(10:0/12:0/i-16:0/25:0) (PW178564)

Organism: Homo sapiens
Category: Metabolic

Summary
Cardiolipin (CL) is an important component of the inner mitochondrial membrane where it constitutes about 20% of the total lipid composition. It is essential for the optimal function of numerous enzymes that are involved in mitochondrial energy metabolism (Wikipedia). Cardiolipin biosynthesis occurs mainly in the mitochondria, but there also exists an alternative synthesis route for CDP-diacylglycerol that takes place in the endoplasmic reticulum. This second route may supplement this pathway. All membrane-localized enzymes are coloured dark green in the image. First, dihydroxyacetone phosphate (or glycerone phosphate) from glycolysis is used by the cytosolic enzyme glycerol-3-phosphate dehydrogenase [NAD(+)] to synthesize sn-glycerol 3-phosphate. Second, the mitochondrial outer membrane enzyme glycerol-3-phosphate acyltransferase esterifies an acyl-group to the sn-1 position of sn-glycerol 3-phosphate to form 1-acyl-sn-glycerol 3-phosphate (lysophosphatidic acid or LPA). Third, the enzyme 1-acyl-sn-glycerol-3-phosphate acyltransferase converts LPA into phosphatidic acid (PA or 1,2-diacyl-sn-glycerol 3-phosphate) by esterifying an acyl-group to the sn-2 position of the glycerol backbone. PA is then transferred to the inner mitochondrial membrane to continue cardiolipin synthesis. Fourth, magnesium-dependent phosphatidate cytidylyltransferase catalyzes the conversion of PA into CDP-diacylglycerol. Fifth, CDP-diacylglycerol--glycerol-3-phosphate 3-phosphatidyltransferase synthesizes phosphatidylglycerophosphate (PGP). Sixth, phosphatidylglycerophosphatase and protein-tyrosine phosphatase dephosphorylates PGP to form phosphatidylglycerol (PG). Last, cardiolipin synthase catalyzes the synthesis of cardiolipin by transferring a phosphatidyl group from a second CDP-diacylglycerol to PG. It requires a divalent metal cation cofactor.

References
PMID 16678169, PMID 21173190, PMID 22409430, PMID 16460752